Amino sugar and nucleotide sugar metabolism in an organism or community that the file does not name
Subsystem of Eubacterium_5 (cgj-tang/MAMBO_MCMC_run), a genome-scale metabolic model of an organism or community that the file does not name. It holds 7 reactions and 7 genes.
The model file names no subsystems; reactions are grouped by the subsystem or pathway that their identifiers have in BiGG, VMH, KEGG or MetaCyc, so a group may be only a fragment of its pathway.

reaction | equation | compartment | EC | gene rule | PMID
rxn00552_c0: D-Glucosamine-6-phosphate ketol-isomerase(deaminating) | H2O + D-Glucosamine phosphate → NH3 + D-fructose-6-phosphate | cytosol_0 | 3.5.99.6 | kb|g.1781.peg.598 | -
rxn00016_c0: Hexosaminidase | H2O + Chitobiose → 2 N-Acetyl-D-glucosamine | cytosol_0 | 3.2.1.52 | (kb|g.1781.peg.774) or (kb|g.1781.peg.941) or (kb|g.1781.peg.143) | -
rxn02285_c0: UDP-N-acetylmuramate:NADP+ oxidoreductase | NADP + UDP-MurNAc ⇌ NADPH + H+ + UDP-N-acetylglucosamine enolpyruvate | cytosol_0 | 1.1.1.158, 1.3.1.98 | kb|g.1781.peg.344 | -
rxn00461_c0: Phosphoenolpyruvate:UDP-N-acetyl-D-glucosamine | UDP-N-acetylglucosamine + Phosphoenolpyruvate ⇌ Phosphate + H+ + UDP-N-acetylglucosamine enolpyruvate | cytosol_0 | 2.5.1.7 | kb|g.1781.peg.1167 | -
rxn01505_c0: N-Acetyl-D-glucosamine 1-phosphate 1,6-phosphomutase | N-Acetyl-D-glucosamine 6-phosphate → N-Acetyl-D-glucosamine1-phosphate | cytosol_0 | 5.4.2.3 | unknown gene | -
rxn00293_c0: UTP:N-acetyl-alpha-D-glucosamine-1-phosphate uridylyltransferase | UTP + N-Acetyl-D-glucosamine1-phosphate → PPi + UDP-N-acetylglucosamine | cytosol_0 | 2.7.7.23 | unknown gene | -
rxn00295_c0: UDP-N-acetyl-D-glucosamine 4-epimerase | UDP-N-acetylglucosamine ⇌ UDP-N-acetyl-D-galactosamine | cytosol_0 | 5.1.3.2, 5.1.3.7 | kb|g.1781.peg.728 | -

Genes: kb|g.1781.peg.1167, kb|g.1781.peg.728, kb|g.1781.peg.598, kb|g.1781.peg.774, kb|g.1781.peg.941, kb|g.1781.peg.143, kb|g.1781.peg.344